One subsystem of EMBL GEMs Clostridium leptum DSM 753, a genome-scale metabolic model of Clostridium leptum DSM 753: 19 reactions and 16 genes.
The model file names no subsystems; reactions are grouped by the subsystem or pathway that their identifiers have in BiGG, VMH, KEGG or MetaCyc, so a group may be only a fragment of its pathway.

1. Acetylornithine transaminase, EC 2.6.1.11
   N2-Acetyl-L-ornithine + 2-Oxoglutarate <-> N-Acetyl-L-glutamate 5-semialdehyde + L-Glutamate  (cytosol)
   Genes: WP_044929369.1

2. N-acetyl-g-glutamyl-phosphate reductase, EC 1.2.1.38
   N-Acetyl-L-glutamate 5-semialdehyde + NADP+ + Phosphate <-> N-Acetyl-L-glutamyl 5-phosphate + H+ + NADPH  (cytosol)
   Genes: WP_003533741.1

3. N-acetylglutamate synthase, EC 2.3.1.1
   Acetyl-CoA + L-Glutamate -> N-Acetyl-L-glutamate + CoA + H+  (cytosol)
   Genes: WP_003533743.1

4. Acetylglutamate kinase, EC 2.7.2.8
   N-Acetyl-L-glutamate + ATP -> N-Acetyl-L-glutamyl 5-phosphate + ADP  (cytosol)
   Genes: WP_003533745.1

5. Glutamate 5-kinase, EC 2.7.2.11
   ATP + L-Glutamate -> ADP + L-Glutamate 5-phosphate  (cytosol)
   Genes: WP_003528874.1 or WP_003532918.1

6. Glutamate-5-semialdehyde dehydrogenase, EC 1.2.1.41
   L-Glutamate 5-phosphate + H+ + NADPH -> L-Glutamate 5-semialdehyde + NADP+ + Phosphate  (cytosol)
   Genes: WP_003528871.1

7. L-glutamate 5-semialdehyde dehydratase (spontaneous)
   L-Glutamate 5-semialdehyde -> 1-Pyrroline-5-carboxylate + H+ + H2O  (cytosol)
   Genes: none (spontaneous)

8. Pyrroline-5-carboxylate reductase, EC 1.5.1.2
   1-Pyrroline-5-carboxylate + 2 H+ + NADPH -> NADP+ + L-Proline  (cytosol)
   Genes: WP_003532782.1

9. Pyrroline-5-carboxylate reductase(nadh), EC 1.5.99.8
   1-Pyrroline-5-carboxylate + 2 H+ + NADH -> NAD+ + L-Proline  (cytosol)
   Genes: WP_003532782.1

10. Adenosylmethionine decarboxylase, EC 4.1.1.50
   S-Adenosyl-L-methionine + H+ -> S-Adenosylmethioninamine + CO2  (cytosol)
   Genes: WP_022236625.1

11. Spermidine synthase, EC 2.5.1.16
   S-Adenosylmethioninamine + Putrescine -> 5-Methylthioadenosine + H+ + Spermidine  (cytosol)
   Genes: WP_003529731.1

12. Methylthioadenosine nucleosidase, EC 3.2.2.9
   5-Methylthioadenosine + H2O -> 5-Methylthio-D-ribose + Adenine  (cytosol)
   Genes: WP_003531630.1

13. Carbamoyl-phosphate synthase (glutamine-hydrolysing), EC 6.3.5.5
   2 ATP + L-Glutamine + H2O + Bicarbonate -> 2 ADP + Carbamoyl phosphate + L-Glutamate + 2 H+ + Phosphate  (cytosol)

14. Ornithine carbamoyltransferase, EC 2.1.3.3
   Carbamoyl phosphate + Ornithine <-> L-Citrulline + H+ + Phosphate  (cytosol)
   Genes: WP_003533749.1

15. Argininosuccinate synthase, EC 6.3.4.5
   L-Aspartate + ATP + L-Citrulline -> AMP + N(omega)-(L-Arginino)succinate + H+ + Diphosphate  (cytosol)
   Genes: WP_044929291.1

16. Argininosuccinate lyase, EC 4.3.2.1
   N(omega)-(L-Arginino)succinate <-> L-Arginine + Fumarate  (cytosol)
   Genes: WP_044929292.1

17. Arginine decarboxylase, EC 4.1.1.19
   L-Arginine + H+ -> Agmatine + CO2  (cytosol)
   Genes: WP_003529729.1

18. Agmatinase, EC 3.5.3.11
   Agmatine + H2O -> Putrescine + Urea  (cytosol)
   Genes: WP_044928396.1

19. Ornithine Decarboxylase, EC 4.1.1.17
   H+ + Ornithine -> CO2 + Putrescine  (cytosol)
   Genes: WP_003529729.1

Genes: WP_003533745.1, WP_003533743.1, WP_044929369.1, WP_022236625.1, WP_044928396.1, WP_003533741.1, WP_003529729.1, WP_044929292.1, WP_044929291.1, WP_003528871.1, WP_003528874.1, WP_003532918.1, WP_003531630.1, WP_003533749.1, WP_003532782.1, WP_003529731.1

Subsystem: Arginine and proline metabolism